Path2Models BMID000000141724: Vitamin B6 metabolism
Organism: Methylomonas methanica (strain MC09)
12 reactions and 16 genes.
The model assigns no subsystems; reactions are grouped by the KEGG pathway of their KEGG reaction, so a group may be only a fragment of its pathway. Arrows are two-way because the pipeline did not curate directions.

reaction | equation | compartment | EC | gene rule | PMID
pyridoxine 5'-phosphate synthase | H(+) + 2 H2O + pyridoxine 5'-phosphate(2-) + phosphate <-> 3-ammonio-2-oxopropyl phosphate(1-) + 1-deoxy-D-xylulose 5-phosphate(2-) | intracellular | 2.6.99.2 | Metme_3759 or MetaCyc_GH4A_3792_MONOMER | -
R07406 | 2 H(+) + (2S)-2-amino-3-oxo-4-(phosphonatooxy)butanoate <-> 3-ammonio-2-oxopropyl phosphate(1-) + CO(2) | intracellular | 1.1.1.262 | - | -
Pyridoxamine-5'-phosphate:oxygen oxidoreductase (deaminating) | H2O + pyridoxamine 5'-phosphate(1-) + dioxygen <-> NH4(+) + pyridoxal 5'-phosphate + hydrogen peroxide | intracellular | 1.4.3.5 | MetaCyc_GH4A_978_MONOMER or MetaCyc_GH4A_2140_MONOMER or MetaCyc_GH4A_3101_MONOMER or MetaCyc_GH4A_3583_MONOMER or MetaCyc_GH4A_4079_MONOMER | -
ATP:pyridoxal 5'-phosphotransferase | H(+) + pyridoxal 5'-phosphate + ADP <-> ATP + pyridoxal | intracellular | 2.7.1.35 | - | -
Pyridoxine 5-phosphate:oxygen oxidoreductase | dioxygen + pyridoxine 5'-phosphate(2-) <-> pyridoxal 5'-phosphate + hydrogen peroxide | intracellular | 1.4.3.5 | - | -
ATP:pyridoxal 5'-phosphotransferase | H(+) + pyridoxamine 5'-phosphate(1-) + ADP <-> ATP + pyridoxaminium(1+) | intracellular | 2.7.1.35 | - | -
ATP:pyridoxine 5'-phosphotransferase | H(+) + pyridoxine 5'-phosphate(2-) + ADP <-> ATP + pyridoxine | intracellular | 2.7.1.-, 2.7.1.35 | - | -
O-Phospho-4-hydroxy-L-threonine phospho-lyase (adding water) | H2O + 4-(phosphonooxy)-L-threonine <-> 4-hydroxy-L-threonine + phosphate | intracellular | 4.2.3.1 | Metme_2837 | -
NAD-dependent threonine 4-phosphate dehydrogenase | 2 H(+) + NADH(2-) + (2S)-2-amino-3-oxo-4-(phosphonatooxy)butanoate <-> 4-(phosphonooxy)-L-threonine + NAD(+) | intracellular | 1.1.1.262 | Metme_4014 or MetaCyc_GH4A_4056_MONOMER | -
4-phospho-D-erythronate:NAD+ 2-oxidoreductase | H(+) + NADH(2-) + (R)-3-hydroxy-2-oxo-4-(phosphonatoooxy)butanoate <-> 4-O-phosphonato-D-erythronate(3-) + NAD(+) | intracellular | 1.1.1.290 | MetaCyc_GH4A_1505_MONOMER | -
D-erythrose 4-phosphate:NAD+ oxidoreductase | H2O + D-erythrose 4-phosphate(2-) + NAD(+) <-> 2 H(+) + NADH(2-) + 4-O-phosphonato-D-erythronate(3-) | intracellular | 1.2.1.72 | MetaCyc_GH4A_3768_MONOMER | -
O-Phospho-4-hydroxy-L-threonine:2-oxoglutarate aminotransferase | 2-oxoglutarate + 4-(phosphonooxy)-L-threonine <-> (R)-3-hydroxy-2-oxo-4-(phosphonatoooxy)butanoate + L-glutamate | intracellular | 2.6.1.52 | Metme_1877 or Metme_3984 or MetaCyc_GH4A_1900_MONOMER or MetaCyc_GH4A_4026_MONOMER | -